Organism: Mus musculus
Category: Metabolite Pathway / Metabolic

Description:
A triglyceride (TG, triacylglycerol, TAG, or triacylglyceride) is an ester derived from glycerol and three fatty acids. Triglycerides are the main constituents of body fat in humans and other animals, as well as vegetable fat. They are also present in the blood to enable the bidirectional transference of adipose fat and blood glucose from the liver, and are a major component of human skin oils. (Wikipedia) De novo biosynthesis of triglycerides is also known as the phosphatidic acid pathway, and it is mainly associated with the liver and adipose tissue. All membrane-localized enzymes are coloured dark green in the image. First, dihydroxyacetone phosphate (or glycerone phosphate) from glycolysis is used by the cytosolic enzyme glycerol-3-phosphate dehydrogenase [NAD(+)] to synthesize sn-glycerol 3-phosphate. Second, the mitochondrial outer membrane enzyme glycerol-3-phosphate acyltransferase esterifies an acyl-group to the sn-1 position of sn-glycerol 3-phosphate to form 1-acyl-sn-glycerol 3-phosphate (lysophosphatidic acid or LPA). The next three steps are localized to the endoplasmic reticulum membrane. The enzyme 1-acyl-sn-glycerol-3-phosphate acyltransferase converts LPA into phosphatidic acid (1,2-diacyl-sn-glycerol 3-phosphate) by esterifying an acyl-group to the sn-2 position of the glycerol backbone. Next, magnesium-dependent phosphatidate phosphatase catalyzes the conversion of phosphatidic acid into diacylglycerol. Last, the enzyme diacylglycerol O-acyltransferase synthesizes triacylglycerol from diacylglycerol and a fatty acyl-CoA.

Proteins:
Glycerol-3-phosphate dehydrogenase [NAD(+)], cytoplasmic (Gpd1, P13707); Glycerol-3-phosphate dehydrogenase [NAD(+)], cytoplasmic (Gpd1, Q5DTS5); Glycerol-3-phosphate acyltransferase; 1-acyl-sn-glycerol-3-phosphate acyltransferase

Genes in the diagram:
Gpam, Agpat1, Lpin1, Dgat1

Metabolites:
Clupanodonoyl-CoA; Coenzyme A; DG(20:4(8Z,11Z,14Z,17Z)/20:2(11Z,14Z)/0:0); Dihydroxyacetone phosphate; Eicosadienoyl-CoA; Eicosatetraenoyl-CoA; Glycerol 3-phosphate; Hydrogen Ion; LysoPA(20:4(8Z,11Z,14Z,17Z)/0:0); NAD; NADH; PA(20:4(8Z,11Z,14Z,17Z)/20:2(11Z,14Z)); Phosphate; TG(20:4(8Z,11Z,14Z,17Z)/20:2(11Z,14Z)/22:5(7Z,10Z,13Z,16Z,19Z)); Water

Reactions among these elements:
1. Dihydroxyacetone phosphate + NADH => Glycerol 3-phosphate + NAD; enzyme: Glycerol-3-phosphate dehydrogenase [NAD(+)], cytoplasmic (Gpd1)
2. Eicosatetraenoyl-CoA + Glycerol 3-phosphate => Coenzyme A + LysoPA(20:4(8Z,11Z,14Z,17Z)/0:0); enzyme: Glycerol-3-phosphate acyltransferase (Gpam)
3. LysoPA(20:4(8Z,11Z,14Z,17Z)/0:0) + Eicosadienoyl-CoA => Coenzyme A + PA(20:4(8Z,11Z,14Z,17Z)/20:2(11Z,14Z)); enzyme: 1-Acyl-sn-glycerol-3-phosphate acyltransferase
4. PA(20:4(8Z,11Z,14Z,17Z)/20:2(11Z,14Z)) + Water => DG(20:4(8Z,11Z,14Z,17Z)/20:2(11Z,14Z)/0:0) + Phosphate; enzyme: Phosphatidate phosphatase
5. DG(20:4(8Z,11Z,14Z,17Z)/20:2(11Z,14Z)/0:0) + Clupanodonoyl-CoA => TG(20:4(8Z,11Z,14Z,17Z)/20:2(11Z,14Z)/22:5(7Z,10Z,13Z,16Z,19Z)) + Coenzyme A; enzyme: Diacylglycerol O-acyltransferase

References:
PMID 3027100, PMID 3755721, PMID 3015943, PMID 1721057, PMID 16682971, PMID 16141072, PMID 9299423, PMID 14656967, PMID 15367102, PMID 11792863, PMID 11138012, PMID 9789033

Pathway: De Novo Triacylglycerol Biosynthesis TG(20:4(8Z,11Z,14Z,17Z)/20:2(11Z,14Z)/22:5(7Z,10Z,13Z,16Z,19Z)) (SMP0141627)